One subsystem of Mergem of Model Exported from COBRA Toolbox translated to bigg (mergem v1.1.0) (felipeg210303/Bacillus_GEMs_Paper), a genome-scale metabolic model of Bacillus subtilis subsp. subtilis str. 168: 15 reactions and 12 genes.
The model file names no subsystems; reactions are grouped by the subsystem or pathway that their identifiers have in BiGG, VMH, KEGG or MetaCyc, so a group may be only a fragment of its pathway.

reaction | equation | compartment | EC | gene rule | PMID
Glucose 1-dehydrogenase (EC 1.1.1.47) | beta-D-Glucose|beta-D-glucose|beta-d-glucose + NAD+|NAD|Nicotinamide adenine dinucleotide|DPN|Diphosphopyridine nucleotide|Nadide|Nicotinamideadeninedinucleotide|nad <-> D-Glucono-1,5-lactone|Gluconic lactone|Gluconic acid lactone|1,5-Gluconolactone|delta-Gluconolactone|D-Gluconolactone|Gluconolactone|D-Aldonolactone|D-threo-Aldono-1,5-lactone|D-glucono-1,5-lactone + H+|h+ + NADH|DPNH|Nicotinamide adenine dinucleotide - reduced|Nicotinamideadeninedinucleotide-reduced|nadh | unknown or cytosol or extracellular | - | ycdF or gdh | -
Gluconolactonase (EC 3.1.1.17) | D-Glucono-1,5-lactone|Gluconic lactone|Gluconic acid lactone|1,5-Gluconolactone|delta-Gluconolactone|D-Gluconolactone|Gluconolactone|D-Aldonolactone|D-threo-Aldono-1,5-lactone|D-glucono-1,5-lactone + H2O|Water|HO-|OH-|h2o <-> D-Gluconic acid|D-Gluconate|D-gluco-Hexonic acid|D-gluconate|GLCN + H+|h+ | unknown or cytosol or extracellular | - | yvrE | -
D-glucose-6-phosphate:NADP+1-oxidoreductase | D-Glucono-1,5-lactone 6-phosphate|6-Phospho-D-glucono-1,5-lactone|6-phospho-D-glucono-1,5-lactone|D-glucono-1,5-lactone 6-phosphate|6-phospho-D-glucono-1-5-lactone + H+|h+ + NADPH|TPNH|Nicotinamide adenine dinucleotide phosphate - reduced|Nicotinamideadeninedinucleotidephosphate-reduced|nadph -> D-Glucose 6-phosphate + NADP+|NADP|Nicotinamide adenine dinucleotide phosphate|beta-Nicotinamide adenine dinucleotide phosphate|TPN|Triphosphopyridine nucleotide|Nicotinamide adenine dinucleotide phosphate -|Nicotinamideadeninedinucleotidephosphate|nadp | unknown or cytosol or extracellular | 1.1.1.363, 1.1.1.49 | zwf | -
beta-D-Glucose:NADP+1-oxoreductase | beta-D-Glucose|beta-D-glucose|beta-d-glucose + NADP+|NADP|Nicotinamide adenine dinucleotide phosphate|beta-Nicotinamide adenine dinucleotide phosphate|TPN|Triphosphopyridine nucleotide|Nicotinamide adenine dinucleotide phosphate -|Nicotinamideadeninedinucleotidephosphate|nadp <-> D-Glucono-1,5-lactone|Gluconic lactone|Gluconic acid lactone|1,5-Gluconolactone|delta-Gluconolactone|D-Gluconolactone|Gluconolactone|D-Aldonolactone|D-threo-Aldono-1,5-lactone|D-glucono-1,5-lactone + H+|h+ + NADPH|TPNH|Nicotinamide adenine dinucleotide phosphate - reduced|Nicotinamideadeninedinucleotidephosphate-reduced|nadph | unknown or cytosol or extracellular | - | ycdF or gdh | -
Glucose-6-phosphate 1-dehydrogenase (EC 1.1.1.49) | beta-D-Glucose 6-phosphate|beta-D-glucose 6-phosphate + NADP+|NADP|Nicotinamide adenine dinucleotide phosphate|beta-Nicotinamide adenine dinucleotide phosphate|TPN|Triphosphopyridine nucleotide|Nicotinamide adenine dinucleotide phosphate -|Nicotinamideadeninedinucleotidephosphate|nadp -> D-Glucono-1,5-lactone 6-phosphate|6-Phospho-D-glucono-1,5-lactone|6-phospho-D-glucono-1,5-lactone|D-glucono-1,5-lactone 6-phosphate|6-phospho-D-glucono-1-5-lactone + H+|h+ + NADPH|TPNH|Nicotinamide adenine dinucleotide phosphate - reduced|Nicotinamideadeninedinucleotidephosphate-reduced|nadph | unknown or cytosol or extracellular | 1.1.1.363, 1.1.1.49 | zwf | -
6-phosphogluconolactonase (EC 3.1.1.31) | D-Glucono-1,5-lactone 6-phosphate|6-Phospho-D-glucono-1,5-lactone|6-phospho-D-glucono-1,5-lactone|D-glucono-1,5-lactone 6-phosphate|6-phospho-D-glucono-1-5-lactone + H2O|Water|HO-|OH-|h2o -> 6-Phospho-D-gluconate|6-phospho-D-gluconate + H+|h+ | unknown or cytosol or extracellular | 3.1.1.31 | pgl | -
Ribulose-phosphate 3-epimerase (EC 5.1.3.1) | D-Ribulose 5-phosphate|D-Ribulose5-phosphate|D-ribulose 5-phosphate <-> D-Xylulose 5-phosphate|D-Xylulose5-phosphate|D-xylulose 5-phosphate|D-xylulose-5-phosphate | unknown or cytosol or extracellular | 5.1.3.1 | rpe | -
Transketolase (EC 2.2.1.1) | (2R)-2-Hydroxy-3-(phosphonooxy)-propanal|D-Glyceraldehyde 3-phosphate|Glyceraldehyde 3-phosphate|Glyceraldehyde3-phosphate|D-glyceraldehyde-3-phosphate|D-glyceraldehyde 3-phosphate|Glyceraldehyde-3-phosphate|glyceraldehyde-3-phosphate + Sedoheptulose 7-phosphate|altro-Heptulose 7-phosphate|D-Sedoheptulose 7-phosphate|D-altro-Heptulose 7-phosphate|Sedoheptulose7-phosphate|sedoheptulose 7-phosphate|sedoheptulose-7-phosphate <-> D-Ribose 5-phosphate|Ribose 5-phosphate|alpha-D-Ribose 5-phosphate|alpha-D-Ribose5-phosphate|D-ribose-5-phosphate|D-ribose 5-phosphate|ribose-5-phosphate + D-Xylulose 5-phosphate|D-Xylulose5-phosphate|D-xylulose 5-phosphate|D-xylulose-5-phosphate | unknown or cytosol or extracellular | - | tktA | -
Ribose-phosphate pyrophosphokinase | ATP|Adenosine 5'-triphosphate|atp + D-Ribose 5-phosphate|Ribose 5-phosphate|alpha-D-Ribose 5-phosphate|alpha-D-Ribose5-phosphate|D-ribose-5-phosphate|D-ribose 5-phosphate|ribose-5-phosphate -> AMP|Adenosine 5'-monophosphate|Adenylic acid|Adenylate|5'-AMP|5'-Adenylic acid|5'-Adenosine monophosphate|Adenosine 5'-phosphate|amp + 5-Phospho-alpha-D-ribose 1-diphosphate|5-Phosphoribosyl diphosphate|5-Phosphoribosyl 1-pyrophosphate|PRPP|5-Phospho-alpha-D-ribose1-diphosphate|5-phosphoribosyl-1-pyrophosphate|5-phospho-alpha-D-ribose 1-diphosphate|prpp | unknown or cytosol or extracellular | 2.7.6.1 | prs | -
Transketolase (EC 2.2.1.1) | D-Fructose6-phosphate + (2R)-2-Hydroxy-3-(phosphonooxy)-propanal|D-Glyceraldehyde 3-phosphate|Glyceraldehyde 3-phosphate|Glyceraldehyde3-phosphate|D-glyceraldehyde-3-phosphate|D-glyceraldehyde 3-phosphate|Glyceraldehyde-3-phosphate|glyceraldehyde-3-phosphate <-> D-Erythrose 4-phosphate|D-Erythrose4-phosphate|D-erythrose 4-phosphate + D-Xylulose 5-phosphate|D-Xylulose5-phosphate|D-xylulose 5-phosphate|D-xylulose-5-phosphate | unknown or cytosol or extracellular | - | tktA | -
sedoheptulose-7-phosphate:D-glyceraldehyde-3-phosphateglyceronetransferase | (2R)-2-Hydroxy-3-(phosphonooxy)-propanal|D-Glyceraldehyde 3-phosphate|Glyceraldehyde 3-phosphate|Glyceraldehyde3-phosphate|D-glyceraldehyde-3-phosphate|D-glyceraldehyde 3-phosphate|Glyceraldehyde-3-phosphate|glyceraldehyde-3-phosphate + Sedoheptulose 7-phosphate|altro-Heptulose 7-phosphate|D-Sedoheptulose 7-phosphate|D-altro-Heptulose 7-phosphate|Sedoheptulose7-phosphate|sedoheptulose 7-phosphate|sedoheptulose-7-phosphate <-> D-Erythrose 4-phosphate|D-Erythrose4-phosphate|D-erythrose 4-phosphate + D-Fructose6-phosphate | unknown or cytosol or extracellular | - | tal | -
sedoheptulose-7-phosphate:D-glyceraldehyde-3-phosphate glyceronetransferase | (2R)-2-Hydroxy-3-(phosphonooxy)-propanal|D-Glyceraldehyde 3-phosphate|Glyceraldehyde 3-phosphate|Glyceraldehyde3-phosphate|D-glyceraldehyde-3-phosphate|D-glyceraldehyde 3-phosphate|Glyceraldehyde-3-phosphate|glyceraldehyde-3-phosphate + Sedoheptulose 7-phosphate|altro-Heptulose 7-phosphate|D-Sedoheptulose 7-phosphate|D-altro-Heptulose 7-phosphate|Sedoheptulose7-phosphate|sedoheptulose 7-phosphate|sedoheptulose-7-phosphate <-> D-Erythrose 4-phosphate|D-Erythrose4-phosphate|D-erythrose 4-phosphate + D-Fructose6-phosphate | unknown or cytosol or extracellular | - | tal | -
Phosphopentomutase (EC 5.4.2.7) | 2-Deoxy-D-ribose 1-phosphate|2-Deoxy-alpha-D-ribose 1-phosphate|2-Deoxy-D-ribose1-phosphate|2-deoxy-D-ribose 1-phosphate|deoxyribose-1-phosphate <-> 2-Deoxy-D-ribose 5-phosphate|2-Deoxy-D-ribose5-phosphate|2-deoxy-D-ribose 5-phosphate|deoxyribose-5-phosphate | unknown or cytosol or extracellular | - | deoB | -
D-arabino-3-hexulose 6-phosphate formaldehyde lyase | Formaldehyde|Methanal|Oxomethane|Oxomethylene|Methylene oxide|Formalin|formaldehyde + D-Ribulose 5-phosphate|D-Ribulose5-phosphate|D-ribulose 5-phosphate <-> D-arabino-3-Hexulose 6-phosphate|D-arabino-6-Phospho-hex-3-ulose | unknown or cytosol or extracellular | - | hxlA | -
2-dehydro-3-deoxyphosphogluconate aldolase (EC 4.1.2.14)|4-hydroxy-2-oxoglutarate aldolase (EC 4.1.3.16) | 2-Dehydro-3-deoxy-6-phospho-D-gluconate|6-Phospho-2-dehydro-3-deoxy-D-gluconate|2-Keto-3-deoxy-6-phosphogluconate|2-Dehydro-3-deoxy-D-gluconate 6-phosphate|2-Dehydro-3-deoxy-D-gluconate6-phosphate|2-keto-3-deoxy-6-phosphogluconate|2-dehydro-3-deoxy-D-gluconate 6-phosphate|2-keto-3-deoxy-6-phospho-gluconate -> (2R)-2-Hydroxy-3-(phosphonooxy)-propanal|D-Glyceraldehyde 3-phosphate|Glyceraldehyde 3-phosphate|Glyceraldehyde3-phosphate|D-glyceraldehyde-3-phosphate|D-glyceraldehyde 3-phosphate|Glyceraldehyde-3-phosphate|glyceraldehyde-3-phosphate + Pyruvate|Pyruvic acid|2-Oxopropanoate|2-Oxopropanoic acid|Pyroracemic acid|pyruvate | unknown or cytosol or extracellular | 4.1.2.14, 4.1.2.55 | yqaQ | -

Genes: zwf, prs, yvrE, ycdF, gdh, rpe, tktA, pgl, deoB, hxlA, yqaQ, tal

Subsystem: Pentose phosphate pathway